One subsystem of AGORA2 Stenotrophomonas maltophilia AU12 09, a genome-scale metabolic model of Stenotrophomonas maltophilia AU12 09, version 2.01: 13 reactions and 27 genes.

1. (5-Glutamyl)-peptide:amino-acid 5-glutamyltransferase, EC 2.3.2.2
   L-3-Cyanoalanine + L-glutamate + proton ⇌ gamma-Glutamyl-beta-cyanoalanine + Water  (cytosol)
   Genes: WP_005416146.1 or C405_RS05630 or C405_RS14215

2. (5-Glutamyl)-peptide:amino-acid 5-glutamyltransferase, EC 2.3.2.2
   L-3-Cyanoalanine + L-glutamate + 2 proton → gamma-Glutamyl-3-aminopropiononitrile + Carbon dioxide + Water  (cytosol)
   Genes: WP_005416146.1 or C405_RS05630 or C405_RS14215

3. (5-L-Glutamyl)-L-amino-acid 5-glutamyltransferase (cyclizing)
   L-gamma-Glutamyl-L-amino acid ⇌ 5-oxoprolinate + L-2-Amino acid  (cytosol)
   Genes: WP_032954007.1

4. Alanyl Aminopeptidase (Cys-Gly), EC 3.4.11.1, 3.4.11.2, 3.4.11.23, 3.4.13.-, 3.4.13.18
   L-cysteinylglycine + Water → L-cysteine + Glycine  (cytosol)
   Genes: (C405_RS16280 or C405_RS15775) or C405_RS19375 or C405_RS18390 or C405_RS02095 or C405_RS18390 or (WP_005415370.1 or WP_005416696.1)

5. Gamma-Glutamylcysteine Synthetase, EC 6.3.2.2
   ATP + L-cysteine + L-glutamate → ADP + gamma-L-Glutamyl-L-cysteine + proton + hydrogenphosphate  (cytosol)
   Genes: WP_005419277.1 or C405_RS05270

6. Glutathione Synthetase, EC 6.3.2.3
   ATP + gamma-L-Glutamyl-L-cysteine + Glycine → ADP + Reduced glutathione + proton + hydrogenphosphate  (cytosol)
   Genes: C405_RS07100

7. Glutathione: 15-HPETE oxidoreductase
   15(S)-HPETE(1-) + 2 Reduced glutathione ⇌ Oxidized glutathione + Water + (15S)-15-Hydroxy-5,8,11-cis-13-trans-eicosatetraenoate  (cytosol)
   Genes: K7574_RS02500 or WP_005417574.1 or C405_RS09185 or WP_005421250.1 or WP_005417477.1 or C405_RS09380 or C405_RS00465

8. glutathione disulfide reductase, EC 1.8.1.7
   2 Reduced glutathione + Nicotinamide adenine dinucleotide phosphate ⇌ Oxidized glutathione + proton + Nicotinamide adenine dinucleotide phosphate - reduced  (cytosol)
   Genes: C405_RS08085

9. Glutathione Peroxidase, EC 1.11.1.9
   2 Reduced glutathione + Hydrogen peroxide → Oxidized glutathione + 2 Water  (cytosol)
   Genes: (WP_005421250.1 or WP_005417477.1 or C405_RS09185 or C405_RS09380 or C405_RS00465 or K7574_RS02500 or WP_005417574.1) or (K7574_RS02500 or WP_005417574.1 or C405_RS09185 or WP_005421250.1 or WP_005417477.1 or C405_RS09380 or C405_RS00465)

10. Glutathione:poly(4-glutamyl-cysteinyl)glycine 4-glutamylcysteinyltransferase
   (gamma-Glutamylcysteine)n-glycine + Reduced glutathione ⇌ [Glu(-Cys)]n+1-Gly + Glycine  (cytosol)
   Genes: WP_032954506.1

11. (5-L-Glutamyl)-L-Amino-Acid 5-Glutamyltransferase (Cyclizing), EC 2.3.2.4
   gamma-L-Glutamyl-L-cysteine → 5-oxoprolinate + L-cysteine  (cytosol)
   Genes: WP_032954007.1

12. Gamma-glutamyltransferase, EC 2.3.2.2
   L-cysteinylglycine + L-glutamate → Reduced glutathione + Water  (cytosol)
   Genes: WP_005416146.1 or C405_RS14215 or C405_RS05630

13. trypanothione:hydroperoxide oxidoreductase
   N1,N8-Bis(glutathionyl)spermidine + Hydroperoxide ⇌ Water + ROH + Trypanothione disulfide  (cytosol)
   Genes: WP_005418341.1 or C405_RS07430 or WP_005416113.1 or WP_005415368.1

Genes: WP_005416146.1, C405_RS05630, C405_RS14215, WP_032954007.1, C405_RS16280, C405_RS15775, C405_RS19375, C405_RS18390, C405_RS02095, WP_005415370.1, WP_005416696.1, WP_005419277.1, C405_RS05270, K7574_RS02500, WP_005417574.1, C405_RS09185, WP_005421250.1, WP_005417477.1, C405_RS09380, C405_RS00465, C405_RS08085, C405_RS07100, WP_032954506.1, WP_005418341.1, C405_RS07430, WP_005416113.1, WP_005415368.1

Subsystem: Glutathione metabolism